KBase model GCF_900078695.1, a genome-scale metabolic model of Bordetella trematum: subsystems with one or two reactions
The model file names no subsystems; reactions are grouped by the subsystem or pathway that their identifiers have in BiGG, VMH, KEGG or MetaCyc, so a group may be only a fragment of its pathway.

- H2O + Isochorismate -> Pyruvate + 2,3-Dihydroxy-2,3-dihydrobenzoate in the cytosol. Isochorismate pyruvate-hydrolase (EC 3.3.2.1), encoded by A6744_RS01850.
Subsystem: Biosynthesis of siderophore group nonribosomal peptides

- H2O + Maltose -> 2 D-Glucose in the cytosol. maltose glucohydrolase (EC 3.2.1.20), encoded by A6744_RS02545.
- H2O + 6-Phosphosucrose <-> D-glucose-6-phosphate + D-Fructose in the cytosol. Sucrose 6-phosphate fructohydrolase (EC 3.2.1.26), encoded by A6744_RS03150.
Subsystem: Starch and sucrose metabolism

- Glycerol-3-phosphate + Ubiquinone-8 -> Glycerone-phosphate + Ubiquinol-8 in the cytosol. sn-glycerol 3-phosphate:ubiquinone-8 oxidoreductase (EC 1.1.5.3, 1.1.99.5), encoded by A6744_RS17420.
- Glycerol-3-phosphate + 2-Demethylmenaquinone 8 -> Glycerone-phosphate + 2-Demethylmenaquinol 8 in the cytosol. anaerobic glycerol-3-phosphate dehydrogenase (EC 1.1.5.3, 1.1.99.5), encoded by A6744_RS17420.
Subsystem: glycerol-3-phosphate to cytochrome bo oxidase electron transfer

- D-Arabinose5-phosphate <-> D-Ribulose5-phosphate in the cytosol. D-arabinose-5-phosphate aldose-ketose-isomerase (EC 5.3.1.13), encoded by A6744_RS04225.
Subsystem: superpathway of (Kdo)2-lipid A biosynthesis

- H2O + PPi -> 2 Phosphate + H+ in the cytosol. diphosphate phosphohydrolase (EC 3.6.1.1), encoded by A6744_RS19540.
Subsystem: (aminomethyl)phosphonate degradation

- 2,4-Dihydroxyhept-2-enedioate -> Pyruvate + 4-Oxobutanoate in the cytosol. rxn01203 (EC 4.1.2.-), encoded by A6744_RS17990.
- 2,4-Dihydroxyhept-2-enedioate -> H2O + 2-Oxohept-3-enedioate in the cytosol. rxn02883 (EC 4.2.1.-), encoded by A6744_RS17995.
Subsystem: Tyrosine metabolism

- 3 H+ + kdo2-lipid a + ADP-L-glycero-D-manno-heptose <-> ADP + heptosyl-kdo2-lipidA in the cytosol. heptosyltransferase I (LPS core synthesis) (EC 2.4.-.-), encoded by A6744_RS06725.
- ADP-L-glycero-D-manno-heptose + heptosyl-kdo2-lipidA <-> ADP + heptosyl-heptosyl-kdo2-lipidA in the cytosol. heptosyltransferase II (LPS core synthesis) (EC 2.-.-.-), encoded by A6744_RS18545.
Subsystem: Lipid A-core biosynthesis (E. coli K-12)

- Acetyl-CoA + Spermidine -> CoA + H+ + N1-Acetylspermidine in the cytosol. Spermidine acetyltransferase (EC 2.3.1.57), encoded by A6744_RS18155.
Subsystem: spermine and spermidine degradation I

- H2O + Inositol 1-phosphate -> Phosphate + L-Inositol in the cytosol. 1D-myo-Inositol 1-phosphate phosphohydrolase (EC 3.1.3.25), encoded by A6744_RS02555 and A6744_RS00320.
- H2O + Inositol 4-phosphate -> Phosphate + L-Inositol in the cytosol. 1D-myo-Inositol 4-phosphate phosphohydrolase (EC 3.1.3.25), encoded by A6744_RS02555 and A6744_RS00320.
Subsystem: Inositol phosphate metabolism

- S-Dihydroorotate + Menaquinone 8 -> Orotate + Menaquinol 8 in the cytosol. dihydroorotic acid (menaquinone-8) (EC 1.3.3.1), encoded by A6744_RS01655.
Subsystem: Purine and Pyrimidine Biosynthesis

- H2O + D-fructose-1,6-bisphosphate <-> Phosphate + D-fructose-6-phosphate in the cytosol. D-Fructose-1,6-bisphosphate 1-phosphohydrolase (EC 3.1.3.11), encoded by A6744_RS18280.
- D-fructose-1,6-bisphosphate <-> Glycerone-phosphate + Glyceraldehyde3-phosphate in the cytosol. D-fructose-1,6-bisphosphate D-glyceraldehyde-3-phosphate-lyase (glycerone-phosphate-forming) (EC 4.1.2.13), encoded by A6744_RS10890.
Subsystem: Methane metabolism

- UDP-N-acetyl-D-mannosamine + Undecaprenyl diphospho N-acetyl-glucosamine <-> UDP + N-Acetyl-beta-D-mannosaminyl-1,4-N-acetyl-D- glucosaminyldiphosphoundecaprenol in the cytosol. UDP-N-acetyl-D-mannosamine:N-acetyl-beta-D-glucosaminyldiphosphoundecaprenol beta-1,4-N-acetylmannosaminyltransferase (EC 2.4.1.187), encoded by A6744_RS12030.
Subsystem: poly(ribitol phosphate) wall teichoic acid biosynthesis I (B. subtilis)

- L-Glutamate + L-3-Cyanoalanine <-> H2O + gamma-Glutamyl-beta-cyanoalanine in the cytosol. (5-Glutamyl)-peptide:amino-acid 5-glutamyltransferase (EC 2.3.2.2), encoded by A6744_RS10870 and A6744_RS18720 and A6744_RS20515 and A6744_RS02025 and A6744_RS17235 and A6744_RS10305 and A6744_RS09680.
Subsystem: Cyanoamino acid metabolism

- H2O + Phosphonoacetaldehyde -> Phosphate + H+ + Acetaldehyde in the cytosol. 2-Phosphonoacetaldehyde phosphonohydrolase (EC 3.11.1.1), encoded by A6744_RS13120.
Subsystem: Phosphonate and phosphinate metabolism

- NADH + FMN + 2 H+ -> NAD + FMNH2 in the cytosol. FMNH2:NAD+ oxidoreductase (EC 1.5.1.-, 1.5.1.29, 1.5.1.39), encoded by A6744_RS14035.
Subsystem: Butirosin and neomycin biosynthesis

- Muconolactone <-> H+ + cis,cis-Muconate in the cytosol. 2,5-Dihydro-5-oxofuran-2-acetate lyase (decyclizing) (EC 5.5.1.1), encoded by A6744_RS14135 and A6744_RS11775 and A6744_RS09575.
- Muconolactone <-> 3-oxoadipate-enol-lactone in the cytosol. 5-oxo-2,5-dihydrofuran-2-acetate delta3-delat2-isomerase (EC 5.3.3.4), encoded by A6744_RS07640.
Subsystem: catechol degradation to beta-ketoadipate

- Isopentenyldiphosphate + all-trans-Hexaprenyl diphosphate -> PPi + H+ + all-trans-Heptaprenyl diphosphate in the cytosol. trans-hexaprenyltranstransferase (EC 2.5.1.-, 2.5.1.30), encoded by A6744_RS07380.
Subsystem: Teichoic acid biosynthesis

- Glycerol-3-phosphate + strcoa -> CoA + 1-octadecanoyl-sn-glycerol 3-phosphate in the cytosol. acyl-CoA:sn-glycerol-3-phosphate 1-O-acyltransferase (EC 2.3.1.15), encoded by A6744_RS12605 and A6744_RS15400.
Subsystem: superpathway of phospholipid biosynthesis I (bacteria)

- Sedoheptulose 1,7-bisphosphate <-> Glycerone-phosphate + D-Erythrose4-phosphate in the cytosol. Sedoheptulose 1,7-bisphosphate D-glyceraldehyde-3-phosphate-lyase (EC 4.1.2.-, 4.1.2.13), encoded by A6744_RS10890.
- D-fructose-6-phosphate + Glyceraldehyde3-phosphate <-> D-Xylulose5-phosphate + D-Erythrose4-phosphate in the cytosol. D-Fructose 6-phosphate:D-glyceraldehyde-3-phosphate glycolaldehyde transferase (EC 2.2.1.1), encoded by A6744_RS10690.
Subsystem: Carbon fixation in photosynthetic organisms

- ATP + NH3 + Undecaprenyl-diphospho-N-acetylmuramoyl-(N-acetylglucosamine)-L-alanyl-D-glutamyl-L-lysyl-D-alanyl-D-alanine -> ADP + Phosphate + H+ + Undecaprenyl-diphospho-N-acetylmuramoyl-(N-acetylglucosamine)-L-alanyl-D-glutaminyl-L-lysyl-D-alanyl-D-alanine in the cytosol. Undecaprenyl-diphospho-N-acetylmuramoyl-(N-acetylglucosamine)- (EC 6.3.1.2), encoded by A6744_RS15620.
Subsystem: Peptidoglycan Metabolism

- H2O + Benzamide -> NH3 + Benzoate in the cytosol. Acylamide aminohydrolase (EC 3.5.1.4), encoded by A6744_RS16340.
- H2O + 4-Nitrophenyl phosphate -> Phosphate + PNP in the cytosol. 4-Nitrophenyl phosphate phosphohydrolase (EC 3.1.3.1, 3.1.3.2, 3.1.3.41), encoded by A6744_RS14685.
Subsystem: Aminobenzoate degradation

- ATP + Lipoate <-> PPi + Lipoyl-AMP in the cytosol. ATP:lipoate adenylyltransferase (EC 2.7.7.63), encoded by A6744_RS16585.
Subsystem: Lipoic acid metabolism

- 2 H+ + 2 O2- -> O2 + H2O2 in the cytosol. Superoxide:superoxide oxidoreductase (EC 1.15.1.1), encoded by A6744_RS17885 or A6744_RS20480.
Subsystem: superoxide radicals degradation

- H2O + GTP -> Formate + H+ + 7,8-Dihydroneopterin 3'-triphosphate in the cytosol. GTP 7,8-8,9-dihydrolase (EC 3.5.4.16), encoded by A6744_RS18365.
- 1-4-Dihydroxy-2-naphthoate + Farnesylfarnesylgeraniol -> CO2 + PPi + 2-Demethylmenaquinol 8 in the cytosol. 1,4-dihydroxy-2-naphthoate octaprenyltransferase (EC 2.5.1.74), no gene assigned.
Subsystem: superpathway of chorismate metabolism

- L-Malate + Ubiquinone-8 -> Oxaloacetate + Ubiquinol-8 in the cytosol. FAD-dependent malate dehydrogenase (EC 1.1.5.4, 1.1.99.16), encoded by A6744_RS20670.
Subsystem: TCA cycle VII (acetate-producers)

- UDP-glucose <-> UDP-galactose in the cytosol. UDPglucose 4-epimerase (EC 5.1.3.2), encoded by A6744_RS06545 and A6744_RS08860.
- H2O + Melitose -> D-Fructose + Melibiose in the cytosol. Raffinose fructohydrolase (EC 3.2.1.26), encoded by A6744_RS03150.
Subsystem: Galactose metabolism

- 2-Oxoglutarate + dTDP-4-amino-4,6-dideoxy-D-glucose <-> L-Glutamate + dTDP-4-oxo-6-deoxy-D-glucose in the cytosol. dTDP-4-amino-4,6-dideoxy-D-glucose:2-oxoglutarate aminotransferase (EC 2.6.1.33), encoded by A6744_RS04040.
Subsystem: Polyketide sugar unit biosynthesis

- NADH [cytosol] + 4.5 H+ [cytosol] + Ubiquinone-8 [cytosol] <-> NAD [cytosol] + 3.5 H+ [extracellular space] + Ubiquinol-8 [cytosol]. NADH dehydrogenase (ubiquinone-8 & 3.5 protons) (EC 1.6.5.3), encoded by A6744_RS12290 and A6744_RS12265 and A6744_RS12230 and A6744_RS12255 and A6744_RS12250 and A6744_RS12260 and A6744_RS12275 and A6744_RS12235 and A6744_RS12285 and A6744_RS12245 and A6744_RS12240 and A6744_RS12225 and A6744_RS12280 and A6744_RS12270.
Subsystem: Oxidoreduction of electron transfer metabolites

- Isopentenyldiphosphate + Farnesyldiphosphate -> PPi + H+ + trans,trans,cis-Geranylgeranyl diphosphate in the cytosol. Farnesyl diphosphate:Isopentenyl diphosphate farnesyl cistransferase (EC 2.5.1.-), encoded by A6744_RS16775.
Subsystem: rubber biosynthesis

- H2O + FAD + H+ + D-Alanine <-> NH3 + Pyruvate + FADH2 in the cytosol. D-Amino acid dehydrogenase (EC 1.4.99.1), encoded by A6744_RS09540 and A6744_RS19885 and A6744_RS08175 and A6744_RS17395.
Subsystem: Alanine and Aspartate Metabolism

- NADH + H+ + (2E)-Hexadecenoyl-CoA -> NAD + Palmitoyl-CoA in the cytosol. acyl-CoA dehydrogenase (hexadecanoyl-CoA), encoded by A6744_RS19525.
Subsystem: Lipids

- ATP + L-Alanine + UDP-MurNAc -> ADP + Phosphate + H+ + UDP-N-acetylmuramoyl-L-alanine in the cytosol. UDP-N-acetylmuramate:L-alanine ligase (ADP-forming) (EC 6.3.2.8), encoded by A6744_RS02665.
- ATP + D-Glutamate + UDP-N-acetylmuramoyl-L-alanine -> ADP + Phosphate + H+ + UDP-N-acetylmuramoyl-L-alanyl-D-glutamate in the cytosol. UDP-N-acetylmuramoyl-L-alanine:D-glutamate ligase(ADP-forming) (EC 6.3.2.9), encoded by A6744_RS02680.
Subsystem: D-Glutamine and D-glutamate metabolism

- ADP [cytosol] + Phosphate [cytosol] + 4 H+ [extracellular space] <-> H2O [cytosol] + ATP [cytosol] + 3 H+ [cytosol]. F(1)-ATPase (EC 3.6.3.14, 7.1.2.2), encoded by A6744_RS04560 and A6744_RS04575 and A6744_RS04570 and A6744_RS04580 and A6744_RS04565 and A6744_RS04600.
Subsystem: ATP biosynthesis

- NAD + D-Malate -> NADH + CO2 + Pyruvate in the cytosol. (R)-Malate:NAD+ oxidoreductase (decarboxylating) (EC 1.1.1.83), encoded by A6744_RS15000.
- ATP + CoA + Acetoacetate -> PPi + AMP + H+ + Acetoacetyl-CoA in the cytosol. Acetoacetate:CoA ligase (AMP-forming) (EC 6.2.1.16), encoded by A6744_RS11580 and A6744_RS02560 and A6744_RS02160 and A6744_RS16310 and A6744_RS09435 and A6744_RS07070 and A6744_RS20365 and A6744_RS06450 and A6744_RS10640 and A6744_RS16195 and A6744_RS01325 and A6744_RS07960 and A6744_RS07190 and A6744_RS20490.
Subsystem: Butanoate metabolism

- NADH + H+ + Ubiquinone-8 -> NAD + Ubiquinol-8 in the cytosol. dihydronicotinamide adenine dinucleotide-coenzyme Q reductase (EC 1.6.5.2, 1.6.5.3, 1.6.5.9), encoded by A6744_RS09235.
- Succinate + Ubiquinone-8 <-> Fumarate + Ubiquinol-8 in the cytosol. fumarate reductase complex (i.e. FRD, involved in anaerobic respiration, repressed in aerobic respiration) (EC 1.3.5.1, 1.3.99.1), encoded by A6744_RS13010 or (A6744_RS13005 and A6744_RS13000) or (A6744_RS13015 and A6744_RS13010).
Subsystem: aerobic respiration I (cytochrome c)

- 5-Dehydro-4-deoxy-D-glucarate <-> Pyruvate + Tartronate semialdehyde in the cytosol. 5-Dehydro-4-deoxy-D-glucarate tartronate-semialdehyde-lyase (EC 4.1.2.20), encoded by A6744_RS17940.
- Pyruvate + Tartronate semialdehyde <-> 2-Dehydro-3-deoxy-D-glucarate in the cytosol. rxn02346 (EC 4.1.2.20), encoded by A6744_RS17940.
Subsystem: Ascorbate and aldarate metabolism

- Isopentenyldiphosphate + Geranylgeranyl diphosphate -> PPi + H+ + pendp in the cytosol. geranylgeranyl-diphosphate:isopentenyl-diphosphate transtransferase (EC 2.5.1.81), encoded by A6744_RS07380.
Subsystem: ophiobolin F biosynthesis

- UDP-N-acetylglucosamine + Undecaprenylphosphate <-> UMP + Undecaprenyl diphospho N-acetyl-glucosamine in the cytosol. UDP-N-acetyl-D-glucosamine:undecaprenyl-phosphate N-acetyl-D-glucosamine phosphotransferase (EC 2.7.8.33), encoded by A6744_RS06540 and A6744_RS08850.
Subsystem: enterobacterial common antigen biosynthesis

- Isopentenyldiphosphate + pendp -> PPi + H+ + all-trans-Hexaprenyl diphosphate in the cytosol. PPTT (EC 2.5.1.-, 2.5.1.33), encoded by A6744_RS07380.
Subsystem: Quinone Biosynthesis

- H2O + ATP + Selenide <-> Phosphate + AMP + 2 H+ + Selenophosphate in the cytosol. ATP:selenide, water phosphotransferase (EC 2.7.9.3), encoded by A6744_RS04700.
Subsystem: Selenocompound metabolism

- NADH + H+ + (2E)-Hexenoyl-CoA -> NAD + Hexanoyl-CoA in the cytosol. trans-2-hexenoyl-CoA  reductase (NAD+) (EC 1.3.1.44), encoded by A6744_RS19525.
Subsystem: pyruvate fermentation to hexanol (engineered)

- ATP + CoA + ocdca -> PPi + AMP + H+ + strcoa in the cytosol. acyl-coenzyme A ligase (EC 6.2.1.3), encoded by A6744_RS11580 and A6744_RS02560 and A6744_RS02160 and A6744_RS16310 and A6744_RS09435 and A6744_RS20365 and A6744_RS07070 and A6744_RS06450 and A6744_RS10640 and A6744_RS16195 and A6744_RS01325 and A6744_RS07960 and A6744_RS07190 and A6744_RS20490.
- ATP + CoA + Myristic acid -> PPi + AMP + H+ + Myristoyl-CoA in the cytosol. acyl-coenzyme A ligase (EC 6.2.1.3), encoded by A6744_RS07190 and A6744_RS11580 and A6744_RS02560 and A6744_RS07070 and A6744_RS02160 and A6744_RS16310 and A6744_RS09435 and A6744_RS06450 and A6744_RS10640 and A6744_RS16195 and A6744_RS01325 and A6744_RS20365 and A6744_RS07960 and A6744_RS20490.
Subsystem: long-chain fatty acid activation

- Succinate + H+ + Cystathionine <-> L-Cysteine + O-Succinyl-L-homoserine in the cytosol. O-Succinyl-L-homoserine succinate-lyase (adding cysteine) (EC 2.5.1.48), encoded by A6744_RS00530.
Subsystem: Methionine and cysteine metabolism

- FADH2 + Methacrylyl-CoA -> FAD + H+ + Isobutyryl-CoA in the cytosol. isobutyryl-CoA dehydrogenase (EC 1.3.8.-), encoded by A6744_RS16680 or (A6744_RS02145 and A6744_RS15590).
Subsystem: L-valine degradation I

- NAD + 3-Hydroxyisobutyrate <-> NADH + H+ + 3-Oxo-2-methylpropanoate in the cytosol. 3-Hydroxy-2-methylpropanoate:NAD+ oxidoreductase (EC 1.1.1.31), encoded by (A6744_RS08260 and A6744_RS16670) or (A6744_RS08380 and A6744_RS00200 and A6744_RS17920 and A6744_RS08650 and A6744_RS06455 and A6744_RS16055 and A6744_RS20650 and A6744_RS04455 and A6744_RS00195).
- NAD + 2-Isopropylmalate -> NADH + CO2 + 4MOP in the cytosol. 3-isopropylmalate dehydrogenase, no gene assigned.
Subsystem: Valine, leucine, and isoleucine metabolism

- Fumarate + FADH2 -> FAD + Succinate + H+ in the cytosol. Succinate:(acceptor) oxidoreductase (EC 1.3.99.1), encoded by A6744_RS13000 or A6744_RS13005 or (A6744_RS13015 and A6744_RS13010).
Subsystem: Carbon fixation pathways in prokaryotes

- NAD + CoA + 2-Oxoglutarate <-> NADH + CO2 + Succinyl-CoA in the cytosol. 2-Oxoglutarate dehydrogenase complex (EC 1.2.1.M9, 1.2.4.2, 1.8.1.4), encoded by A6744_RS13185 or A6744_RS13195 or A6744_RS13190.
Subsystem: superpathway of cytosolic glycolysis (plants), pyruvate dehydrogenase and TCA cycle

- H+ [extracellular space] + K+ [cytosol] <-> H+ [cytosol] + K+ [extracellular space]. potassium transport out via proton antiport (EC 2.A.37.-.-), encoded by A6744_RS07240 or A6744_RS07235.
Subsystem: Channel-type facilitator

- H2O + Acrylamide -> NH3 + Acrylate in the cytosol. AMID5 (EC 3.5.1.4), encoded by A6744_RS16340.
Subsystem: Styrene degradation

- H+ + Tartrate -> CO2 + Glycerate in the cytosol. (R,R)-tartrate carboxy-lyase (D-glycerate-forming) (EC 4.1.1.73), encoded by A6744_RS15000.
Subsystem: Carbohydrates and related molecules

- AMP + Triphosphate <-> ADP + PPi in the cytosol. adenylate kinase (Inorganic triphosphate), encoded by A6744_RS17915.
Subsystem: Nucleotide Metabolism

- Arsenite [cytosol] <-> Arsenite [extracellular space]. arsenite transporter via uniport, encoded by A6744_RS05010 and A6744_RS16005.
Subsystem: arsenic detoxification (mammals)

- S-Dihydroorotate + Ubiquinone-8 -> Orotate + Ubiquinol-8 in the cytosol. (S)-dihydroorotate:quinone oxidoreductase (EC 1.3.3.1, 1.3.5.2), encoded by A6744_RS01655.
Subsystem: superpathway of histidine, purine, and pyrimidine biosynthesis

- K+ [extracellular space] <-> K+ [cytosol]. Potassium uptake (EC 1.A.1.-.-), encoded by A6744_RS03145 and A6744_RS00035.
Subsystem: Transport, Outer Membrane Porin

- 3 H2O + 3 NADP + H2S <-> 3 NADPH + 3 H+ + Sulfite in the cytosol. hydrogen-sulfide:NADP+ oxidoreductase (EC 1.8.1.2, 1.8.2.2), encoded by A6744_RS07605.
Subsystem: Sulfur metabolism

- NADP + H+ + Reducedferredoxin <-> NADPH + Oxidizedferredoxin in the cytosol. Ferredoxin:NADP+ oxidoreductase (EC 1.18.1.2), encoded by A6744_RS15690 and A6744_RS12495.
Subsystem: Respiration

- S-Adenosyl-L-methionine + trans-Aconitate <-> S-Adenosyl-homocysteine + (E)-3-(Methoxycarbonyl)pent-2-enedioate in the cytosol. S-adenosyl-L-methionine:(E)-prop-1-ene-1,2,3-tricarboxylate 2'-O-methyltransferase (EC 2.1.1.144), encoded by A6744_RS02360.
Subsystem: Alternate Carbon

- ATP + Formate + GAR -> ADP + Phosphate + H+ + N-Formyl-GAR in the cytosol. glycinamide ribonucleotide transformylase (EC 2.1.2.-), encoded by A6744_RS04220.
Subsystem: superpathway of purine nucleotides de novo biosynthesis II

- ATP + CoA + Propionate <-> PPi + AMP + H+ + Propionyl-CoA in the cytosol. Propanoate:CoA ligase (AMP-forming) (EC 6.2.1.1, 6.2.1.17), encoded by A6744_RS12765.
Subsystem: beta-alanine biosynthesis II

- ATP + CoA + octadecenoate -> PPi + AMP + Octadecenoyl-CoA in the cytosol. fatty-acid--CoA ligase (octadecenoate), encoded by A6744_RS07960 and A6744_RS11580 and A6744_RS07070 and A6744_RS02560 and A6744_RS16310 and A6744_RS09435 and A6744_RS20490 and A6744_RS06450 and A6744_RS10640 and A6744_RS01325 and A6744_RS16195 and A6744_RS20365 and A6744_RS07190 and A6744_RS02160.
Subsystem: Fatty acid activation

- Pyruvate + L-Aspartate4-semialdehyde -> 2 H2O + H+ + Dihydrodipicolinate in the cytosol. L-Aspartate-4-semialdehyde hydro-lyase (adding pyruvate and cyclizing) (EC 4.2.1.52), no gene assigned.
Subsystem: L-lysine biosynthesis I

- 15 NADPH + Acetyl-CoA + 22 H+ + 8 Malonyl-CoA -> 7 H2O + 15 NADP + 9 CoA + 8 CO2 + octadecenoate in the cytosol. b-ketoacyl synthetase (n-C18:1), no gene assigned.
Subsystem: Fatty acid synthesis